# Biosynthesis of secondary metabolites - Deinococcus irradiatisoli (part 2 of 2)
KEGG pathway dez01110
Organism: Deinococcus irradiatisoli (Prokaryotes > Bacteria > Deinococcota > Deinococcus)
Projected from a reference pathway through KEGG orthologs, so not all of it need apply to this organism.

## Further reactions
  Propanoyl-CoA + Acetyl-CoA <=> 2-Methylacetoacetyl-CoA. Propanoyl-CoA + Acetyl-CoA <=> CoA + 2-Methylacetoacetyl-CoA (R00927, EC 2.3.1.16). Catalysed by acetyl-CoA acyltransferase: DKM44_03580, DKM44_03735.
  cis-beta-D-Glucosyl-2-hydroxycinnamate <=> cis-2-Hydroxycinnamate. cis-beta-D-Glucosyl-2-hydroxycinnamate + H2O <=> cis-2-Hydroxycinnamate + D-Glucose (R04998, EC 3.2.1.21). Catalysed by beta-glucosidase: DKM44_05725.
  Malonyl-CoA <=> Dodecanoyl-[acyl-carrier protein]. Malonyl-CoA + Acetyl-CoA <=> Dodecanoyl-[acyl-carrier protein] (R11671). Catalysed by 3-oxoacyl-[acyl-carrier protein] reductase: tmpR (DKM44_02705), DKM44_03280, DKM44_05040, fabG (DKM44_12225); enoyl-[acyl-carrier protein] reductase I: DKM44_00080; [acyl-carrier-protein] S-malonyltransferase: fabD.
  L-Aspartate <=> Oxaloacetate. L-Aspartate + 2-Oxoglutarate <=> Oxaloacetate + L-Glutamate (R00355, EC 2.6.1.1). Catalysed by aspartate aminotransferase: DKM44_06235.
  Oxaloacetate <=> Phosphoenolpyruvate. ATP + Oxaloacetate <=> ADP + Phosphoenolpyruvate + CO2 (R00341, EC 4.1.1.49). Catalysed by phosphoenolpyruvate carboxykinase (ATP): pckA (DKM44_05460).
  Pyruvate <=> Phosphoenolpyruvate. ATP + Pyruvate <=> ADP + Phosphoenolpyruvate (R00200, EC 2.7.1.40). Catalysed by pyruvate kinase: pyk (DKM44_00020).
  Pyruvate <=> Acetyl-CoA. Pyruvate + CoA + NAD+ <=> Acetyl-CoA + CO2 + NADH + H+ (R00209, EC 1.2.1.104). Catalysed by pyruvate dehydrogenase E1 component: aceE (DKM44_10165); dihydrolipoyl dehydrogenase: lpdA; pyruvate dehydrogenase E2 component (dihydrolipoyllysine-residue acetyltransferase): aceF (DKM44_10170).
  4-Coumarate <=> 4-Hydroxystyrene. 4-Coumarate <=> 4-Hydroxystyrene + CO2 (R02952, EC 4.1.1.102). Catalysed by flavin prenyltransferase: DKM44_00655.
  L-Tyrosine <=> 3-(4-Hydroxyphenyl)pyruvate. L-Tyrosine + 2-Oxoglutarate <=> 3-(4-Hydroxyphenyl)pyruvate + L-Glutamate (R00734, EC 2.6.1.1, 2.6.1.9). Catalysed by aspartate aminotransferase: DKM44_06235; histidinol-phosphate aminotransferase: DKM44_03020.
  Isopentenyl diphosphate + Geranyl diphosphate <=> 2-cis,6-trans-Farnesyl diphosphate. Geranyl diphosphate + Isopentenyl diphosphate <=> 2-cis,6-trans-Farnesyl diphosphate + Diphosphate (R08528, EC 2.5.1.68). Catalysed by short-chain Z-isoprenyl diphosphate synthase: DKM44_01290.
  Dimethylallyl diphosphate <=> tRNA containing 6-isopentenyladenosine. Dimethylallyl diphosphate + tRNA adenine <=> Diphosphate + tRNA containing 6-isopentenyladenosine (R01122, EC 2.5.1.75). Catalysed by tRNA dimethylallyltransferase: DKM44_07990.
  Dimethylallyl diphosphate <=> 1-Hydroxy-2-methyl-2-butenyl 4-diphosphate. Dimethylallyl diphosphate + 2 Oxidized ferredoxin + H2O <=> 1-Hydroxy-2-methyl-2-butenyl 4-diphosphate + 2 Reduced ferredoxin + 2 H+ (R08210, EC 1.17.7.4). Catalysed by 4-hydroxy-3-methylbut-2-en-1-yl diphosphate reductase: ispH.
  Chorismate <=> 3-[(1-Carboxyvinyl)oxy]benzoate. Chorismate <=> 3-[(1-Carboxyvinyl)oxy]benzoate + H2O (R10666, EC 4.2.1.151). Catalysed by chorismate dehydratase: DKM44_04200.
  3-[(1-Carboxyvinyl)oxy]benzoate <=> 6-Amino-6-deoxyfutalosine. S-Adenosyl-L-methionine + 3-[(1-Carboxyvinyl)oxy]benzoate + H2O <=> 6-Amino-6-deoxyfutalosine + L-Methionine + HCO3- (R10667, EC 2.5.1.120). Catalysed by aminodeoxyfutalosine synthase: DKM44_04190.
  Dehypoxanthine futalosine <=> Cyclic dehypoxanthine futalosine. Dehypoxanthine futalosine + S-Adenosyl-L-methionine <=> Cyclic dehypoxanthine futalosine + 5'-Deoxyadenosine + L-Methionine (R08588, EC 1.21.98.1). Catalysed by cyclic dehypoxanthinyl futalosine synthase: DKM44_11835.
  Cyclic dehypoxanthine futalosine <=> 1,4-Dihydroxy-6-naphthoate. Cyclic dehypoxanthine futalosine <=> 1,4-Dihydroxy-6-naphthoate + Glycerone (R08589, EC 4.1.99.29). Catalysed by 5,8-dihydroxy-2-naphthoate synthase: DKM44_04275.
  Menaquinone <=> Menaquinol. Menaquinone + H+ + NADH <=> Menaquinol + NAD+ (R02964, EC 1.6.5.2). Catalysed by NAD(P)H dehydrogenase (quinone): DKM44_04335, DKM44_08695.
  6-Amino-6-deoxyfutalosine <=> Futalosine. 6-Amino-6-deoxyfutalosine + H2O <=> Futalosine + Ammonia (R10695, EC 3.5.4.40). Catalysed by aminodeoxyfutalosine deaminase: DKM44_08775.
  Futalosine <=> Dehypoxanthine futalosine. Futalosine + H2O <=> Dehypoxanthine futalosine + Hypoxanthine (R08587, EC 3.2.2.26). Catalysed by futalosine hydrolase: mqnB (DKM44_00105).
  Phylloquinol <=> Phylloquinone. Phylloquinone + NADH + H+ <=> Phylloquinol + NAD+ (R03816, EC 1.6.5.2). Catalysed by NAD(P)H dehydrogenase (quinone): DKM44_04335, DKM44_08695.
  L-Valine <=> 3-Methyl-2-oxobutanoic acid. L-Valine + H2O + NAD+ <=> 3-Methyl-2-oxobutanoic acid + Ammonia + NADH + H+ (R01434, EC 1.4.1.9). Catalysed by leucine dehydrogenase: DKM44_02770.
  L-Isoleucine <=> (S)-3-Methyl-2-oxopentanoic acid. L-Isoleucine + NAD+ + H2O <=> (S)-3-Methyl-2-oxopentanoic acid + Ammonia + NADH + H+ (R02196, EC 1.4.1.9). Catalysed by leucine dehydrogenase: DKM44_02770.
  2-Oxoglutarate <=> (R)-2-Hydroxybutane-1,2,4-tricarboxylate. Acetyl-CoA + H2O + 2-Oxoglutarate <=> (R)-2-Hydroxybutane-1,2,4-tricarboxylate + CoA (R00271, EC 2.3.3.14). Catalysed by homocitrate synthase: lysS (DKM44_08475).
  (R)-2-Hydroxybutane-1,2,4-tricarboxylate <=> (Z)-But-1-ene-1,2,4-tricarboxylate. (R)-2-Hydroxybutane-1,2,4-tricarboxylate <=> (Z)-But-1-ene-1,2,4-tricarboxylate + H2O (R03444, EC 4.2.1.114). Catalysed by methanogen homoaconitase large subunit: DKM44_08505; methanogen homoaconitase small subunit: DKM44_08520.
  2-Oxoglutarate <=> Succinyl-CoA. 2-Oxoglutarate + CoA + NAD+ <=> Succinyl-CoA + CO2 + NADH + H+ (R08549, EC 1.2.1.105). Catalysed by 2-oxoglutarate dehydrogenase E1 component: sucA (DKM44_01345); dihydrolipoyl dehydrogenase: lpdA; 2-oxoglutarate dehydrogenase E2 component (dihydrolipoamide succinyltransferase): DKM44_01350.
  L-Glutamate <=> L-Glutamyl 5-phosphate. ATP + L-Glutamate <=> ADP + L-Glutamyl 5-phosphate (R00239, EC 2.7.2.11). Catalysed by glutamate 5-kinase: proB (DKM44_06245).
  L-Glutamate <=> N-Acetyl-L-glutamate. Acetyl-CoA + L-Glutamate <=> CoA + N-Acetyl-L-glutamate (R00259, EC 2.3.1.1). Catalysed by amino-acid N-acetyltransferase: DKM44_07615; glutamate N-acetyltransferase / amino-acid N-acetyltransferase: DKM44_14605.
  N-Acetyl-L-glutamate <=> N-Acetyl-L-glutamate 5-phosphate. ATP + N-Acetyl-L-glutamate <=> ADP + N-Acetyl-L-glutamate 5-phosphate (R02649, EC 2.7.2.8). Catalysed by acetylglutamate kinase: argB (DKM44_00050).
  Protoporphyrin <=> Magnesium protoporphyrin. ATP + Protoporphyrin + Magnesium cation + H2O <=> ADP + Orthophosphate + Magnesium protoporphyrin + 2 H+ (R03877, EC 6.6.1.1). Catalysed by magnesium chelatase subunit I: DKM44_14155.
  Heme <=> Heme O. Heme + H2O + trans,trans-Farnesyl diphosphate <=> Heme O + Diphosphate (R07411, EC 2.5.1.141). Catalysed by heme o synthase: DKM44_06860.
  Heme O <=> Heme A. Heme O + H2O + 2 Acceptor <=> Heme A + 2 Reduced acceptor (R07412, EC 1.17.99.9). Catalysed by heme a synthase: DKM44_06855.
  3-Phospho-D-glycerate <=> 3-Phospho-D-glyceroyl phosphate. ATP + 3-Phospho-D-glycerate <=> ADP + 3-Phospho-D-glyceroyl phosphate (R01512, EC 2.7.2.3). Catalysed by phosphoglycerate kinase: pgk (DKM44_07865).
  3-Phospho-D-glycerate <=> 3-Phosphonooxypyruvate. 3-Phospho-D-glycerate + NAD+ <=> 3-Phosphonooxypyruvate + NADH + H+ (R01513, EC 1.1.1.95). Catalysed by D-3-phosphoglycerate dehydrogenase / 2-oxoglutarate reductase: DKM44_08610.
  L-Serine <=> Pyruvate. L-Serine <=> Pyruvate + Ammonia (R00220, EC 4.3.1.17, 4.3.1.19). Catalysed by L-serine dehydratase: sdaAB (DKM44_08280), DKM44_08285; threonine dehydratase: ilvA (DKM44_14815).
  L-Cystathionine <=> L-Homocysteine. L-Cystathionine + H2O <=> L-Homocysteine + Ammonia + Pyruvate (R01286, EC 4.4.1.13). Catalysed by cysteine-S-conjugate beta-lyase: DKM44_12535.
  L-Homocysteine <=> L-Methionine. 5-Methyltetrahydrofolate + L-Homocysteine <=> Tetrahydrofolate + L-Methionine (R00946, EC 2.1.1.13). Catalysed by 5-methyltetrahydrofolate--homocysteine methyltransferase: DKM44_04510.
  2-(2'-Methylthio)ethylmalic acid <=> 3-(2'-Methylthio)ethylmalic acid (R08620, EC 4.2.1.170). Catalysed by 3-isopropylmalate/(R)-2-methylmalate dehydratase large subunit: DKM44_05305.
  2-Phospho-D-glycerate <=> Phosphoenolpyruvate. 2-Phospho-D-glycerate <=> Phosphoenolpyruvate + H2O (R00658, EC 4.2.1.11). Catalysed by enolase 1/2/3: DKM44_00015.
  2-Phospho-D-glycerate <=> 3-Phospho-D-glycerate (R01518, EC 5.4.2.11, 5.4.2.12). Catalysed by 2,3-bisphosphoglycerate-dependent phosphoglycerate mutase: DKM44_06885; 2,3-bisphosphoglycerate-independent phosphoglycerate mutase: DKM44_03500.
  Ammonia <=> L-Glutamine. L-Glutamine + H2O <=> L-Glutamate + Ammonia (R00256, EC 3.5.1.2, 6.3.5.5). Catalysed by carbamoyl-phosphate synthase large subunit: carB; carbamoyl-phosphate synthase small subunit: DKM44_06835; phosphoribosylformylglycinamidine synthase subunit PurQ / glutaminase: DKM44_04910.
  L-Proline <=> (S)-1-Pyrroline-5-carboxylate. L-Proline + NAD+ <=> (S)-1-Pyrroline-5-carboxylate + NADH + H+ (R01248, EC 1.5.1.2). Catalysed by pyrroline-5-carboxylate reductase: proC (DKM44_07635).
  L-Proline <=> (S)-1-Pyrroline-5-carboxylate. L-Proline + NADP+ <=> (S)-1-Pyrroline-5-carboxylate + NADPH + H+ (R01251, EC 1.5.1.2). Catalysed by pyrroline-5-carboxylate reductase: proC.
  L-Proline <=> (S)-1-Pyrroline-5-carboxylate. L-Proline + Quinone <=> (S)-1-Pyrroline-5-carboxylate + Hydroquinone (R01253, EC 1.5.5.2). Catalysed by proline dehydrogenase: DKM44_06155.
  ATP + Glycerol <=> ADP + sn-Glycerol 3-phosphate (R00847, EC 2.7.1.30). Catalysed by glycerol kinase: glpK (DKM44_14710).
  Links 1-Acylglycerol and Glycerol. 1-Acylglycerol + H2O <=> Glycerol + Fatty acid (R01351, EC 3.1.1.23). Catalysed by acylglycerol lipase: DKM44_04440.
  Links D-Glyceraldehyde and D-Glycerate. D-Glyceraldehyde + NAD+ + H2O <=> D-Glycerate + NADH + H+ (R01752, EC 1.2.1.3). Catalysed by aldehyde dehydrogenase (NAD+): DKM44_06720.
  Phosphatidylserine <=> Phosphatidylethanolamine. Phosphatidylserine <=> Phosphatidylethanolamine + CO2 (R02055, EC 4.1.1.65). Catalysed by phosphatidylserine decarboxylase: DKM44_11670.
  Phosphatidate <=> CDP-diacylglycerol. CTP + Phosphatidate <=> Diphosphate + CDP-diacylglycerol (R01799, EC 2.7.7.41). Catalysed by phosphatidate cytidylyltransferase: DKM44_06340.
  Phosphatidate <=> 1-Acyl-sn-glycerol 3-phosphate. Phosphatidate + CoA <=> 1-Acyl-sn-glycerol 3-phosphate + Acyl-CoA (R02241, EC 2.3.1.51). Catalysed by 1-acyl-sn-glycerol-3-phosphate acyltransferase: DKM44_13670, DKM44_14720.
  1,2-Diacyl-sn-glycerol <=> Phosphatidate. ATP + 1,2-Diacyl-sn-glycerol <=> ADP + Phosphatidate (R02240, EC 2.7.1.107). Catalysed by diacylglycerol kinase (ATP): DKM44_10535; diacylglycerol kinase (ATP): DKM44_05500.
  ADP <=> ATP. ATP + NDP <=> ADP + Nucleoside triphosphate (R00331, EC 2.7.4.6). Catalysed by nucleoside-diphosphate kinase: DKM44_08150.
  L-Glutamate 5-semialdehyde <=> L-Glutamyl 5-phosphate. L-Glutamate 5-semialdehyde + Orthophosphate + NADP+ <=> L-Glutamyl 5-phosphate + NADPH + H+ (R03313, EC 1.2.1.41). Catalysed by glutamate-5-semialdehyde dehydrogenase: DKM44_05750.
  N-Acetyl-L-glutamate 5-semialdehyde <=> N-Acetyl-L-glutamate 5-phosphate. N-Acetyl-L-glutamate 5-semialdehyde + Orthophosphate + NADP+ <=> N-Acetyl-L-glutamate 5-phosphate + NADPH + H+ (R03443, EC 1.2.1.38). Catalysed by N-acetyl-gamma-glutamyl-phosphate reductase: argC (DKM44_09155).
  sn-Glycerol 3-phosphate <=> Glycerone phosphate. sn-Glycerol 3-phosphate + NAD+ <=> Glycerone phosphate + NADH + H+ (R00842, EC 1.1.1.94). Catalysed by glycerol-3-phosphate dehydrogenase (NAD(P)+): DKM44_04170.
  sn-Glycerol 3-phosphate <=> Glycerone phosphate. sn-Glycerol 3-phosphate + NADP+ <=> Glycerone phosphate + NADPH + H+ (R00844, EC 1.1.1.94). Catalysed by glycerol-3-phosphate dehydrogenase (NAD(P)+): DKM44_04170.
  sn-Glycerol 3-phosphate <=> Glycerone phosphate. sn-Glycerol 3-phosphate + FAD <=> Glycerone phosphate + FADH2 (R00848, EC 1.1.5.3). Catalysed by glycerol-3-phosphate dehydrogenase: DKM44_14705.
  sn-Glycerol 3-phosphate <=> 1-Acyl-sn-glycerol 3-phosphate. Acyl phosphate + sn-Glycerol 3-phosphate <=> 1-Acyl-sn-glycerol 3-phosphate + Orthophosphate (R12241, EC 2.3.1.275). Catalysed by acyl phosphate:glycerol-3-phosphate acyltransferase: DKM44_01740, DKM44_06630.
  D-Ribulose 5-phosphate <=> D-Xylulose 5-phosphate (R01529, EC 5.1.3.1). Catalysed by ribulose-phosphate 3-epimerase: rpe (DKM44_05760).
  2-Polyprenyl-6-methoxy-1,4-benzoquinone <=> 2-Polyprenyl-3-methyl-6-methoxy-1,4-benzoquinone. 2-Polyprenyl-6-methoxy-1,4-benzoquinone + S-Adenosyl-L-methionine <=> 2-Polyprenyl-3-methyl-6-methoxy-1,4-benzoquinone + S-Adenosyl-L-homocysteine (R08774). Catalysed by demethylmenaquinone methyltransferase / 2-methoxy-6-polyprenyl-1,4-benzoquinol methylase: DKM44_04015.
  D-Fructose 6-phosphate <=> D-Fructose 1,6-bisphosphate. ATP + D-Fructose 6-phosphate <=> ADP + D-Fructose 1,6-bisphosphate (R00756, EC 2.7.1.11). Catalysed by 6-phosphofructokinase 1: pfkA (DKM44_00255).
  D-Fructose 1,6-bisphosphate <=> Glycerone phosphate + D-Glyceraldehyde 3-phosphate (R01068, EC 4.1.2.13). Catalysed by fructose-bisphosphate aldolase, class II: fba (DKM44_10020).
  D-Glyceraldehyde 3-phosphate <=> Glycerone phosphate (R01015, EC 5.3.1.1). Catalysed by triosephosphate isomerase (TIM): DKM44_07860.
  D-Glyceraldehyde 3-phosphate <=> 3-Phospho-D-glyceroyl phosphate. D-Glyceraldehyde 3-phosphate + Orthophosphate + NAD+ <=> 3-Phospho-D-glyceroyl phosphate + NADH + H+ (R01061, EC 1.2.1.12). Catalysed by glyceraldehyde 3-phosphate dehydrogenase (phosphorylating): gap (DKM44_07870).
  D-Glyceraldehyde 3-phosphate + D-Fructose 6-phosphate <=> D-Erythrose 4-phosphate + D-Xylulose 5-phosphate. D-Fructose 6-phosphate + D-Glyceraldehyde 3-phosphate <=> D-Erythrose 4-phosphate + D-Xylulose 5-phosphate (R01067, EC 2.2.1.1). Catalysed by transketolase: tkt (DKM44_00140).
  D-Glyceraldehyde 3-phosphate + Sedoheptulose 7-phosphate <=> D-Xylulose 5-phosphate + D-Ribose 5-phosphate. Sedoheptulose 7-phosphate + D-Glyceraldehyde 3-phosphate <=> D-Ribose 5-phosphate + D-Xylulose 5-phosphate (R01641, EC 2.2.1.1). Catalysed by transketolase: tkt.
  D-Ribose 5-phosphate <=> 5-Phospho-alpha-D-ribose 1-diphosphate. ATP + D-Ribose 5-phosphate <=> AMP + 5-Phospho-alpha-D-ribose 1-diphosphate (R01049, EC 2.7.6.1). Catalysed by ribose-phosphate pyrophosphokinase: DKM44_10635.
  D-Ribose 5-phosphate <=> D-Ribulose 5-phosphate (R01056, EC 5.3.1.6). Catalysed by ribose 5-phosphate isomerase A: DKM44_10125.
  D-Glyceraldehyde 3-phosphate + Sedoheptulose 7-phosphate <=> D-Erythrose 4-phosphate + D-Fructose 6-phosphate. Sedoheptulose 7-phosphate + D-Glyceraldehyde 3-phosphate <=> D-Erythrose 4-phosphate + D-Fructose 6-phosphate (R08575, EC 2.2.1.2). Catalysed by transaldolase: tal (DKM44_02515).
  D-Fructose 6-phosphate <=> D-Fructose 1,6-bisphosphate. D-Fructose 1,6-bisphosphate + H2O <=> D-Fructose 6-phosphate + Orthophosphate (R00762, EC 3.1.3.11). Catalysed by fructose-1,6-bisphosphatase II: glpX (DKM44_10595).
  L-2-Aminoadipate <=> 2-Oxoadipate. L-2-Aminoadipate + 2-Oxoglutarate <=> 2-Oxoadipate + L-Glutamate (R01939, EC 2.6.1.39). Catalysed by 2-aminoadipate transaminase: DKM44_04000, DKM44_10025.
  2-Oxoadipate <=> Glutaryl-CoA. 2-Oxoadipate + CoA + NAD+ <=> Glutaryl-CoA + CO2 + NADH + H+ (R01933, EC 1.2.1.-). Catalysed by dihydrolipoyl dehydrogenase: lpdA; 2-oxoglutarate dehydrogenase E2 component (dihydrolipoamide succinyltransferase): DKM44_01350.
  Glutaryl-CoA <=> Crotonoyl-CoA. Glutaryl-CoA + Electron-transferring flavoprotein <=> Crotonoyl-CoA + Reduced electron-transferring flavoprotein + CO2 (R02488, EC 1.3.8.6). Catalysed by glutaryl-CoA dehydrogenase: DKM44_05050, DKM44_09115.
  Indole <=> L-Tryptophan. L-Serine + Indole <=> L-Tryptophan + H2O (R00674, EC 4.2.1.20). Catalysed by tryptophan synthase alpha chain: DKM44_07845; tryptophan synthase beta chain: trpB.
  L-Arginine <=> Urea + L-Ornithine. L-Arginine + H2O <=> L-Ornithine + Urea (R00551, EC 3.5.3.1). Catalysed by arginase: rocF (DKM44_12110).
  L-Arginine <=> Agmatine. L-Arginine <=> Agmatine + CO2 (R00566, EC 4.1.1.19). Catalysed by arginine decarboxylase: DKM44_06965.
  Agmatine <=> N-Carbamoylputrescine. Agmatine + H2O <=> N-Carbamoylputrescine + Ammonia (R01416, EC 3.5.3.12). Catalysed by agmatine deiminase: DKM44_14670.
  Agmatine <=> N1-[(S)-3-amino-3-carboxypropyl]agmatine. N1-[(S)-3-amino-3-carboxypropyl]agmatine + NADP+ + H2O <=> Agmatine + L-Aspartate 4-semialdehyde + NADPH + H+ (R13291, EC 1.5.1.55). Catalysed by carboxyaminopropylagmatine dehydrogenase: DKM44_04355.
  N1-[(S)-3-amino-3-carboxypropyl]agmatine <=> N1-(3-Aminopropyl)agmatine. N1-[(S)-3-amino-3-carboxypropyl]agmatine <=> N1-(3-Aminopropyl)agmatine + CO2 (R13284, EC 4.1.1.127). Catalysed by carboxyaminopropylagmatine decarboxylase: nspC (DKM44_05710).
  Prephenate <=> 3-(4-Hydroxyphenyl)pyruvate. Prephenate + NAD+ <=> 3-(4-Hydroxyphenyl)pyruvate + CO2 + NADH + H+ (R01728, EC 1.3.1.12). Catalysed by prephenate dehydrogenase: DKM44_05490.
  Isocitrate <=> Oxalosuccinate. Isocitrate + NADP+ <=> Oxalosuccinate + NADPH + H+ (R01899, EC 1.1.1.42). Catalysed by isocitrate dehydrogenase: DKM44_06680, DKM44_10315.
  Oxalosuccinate <=> 2-Oxoglutarate. Oxalosuccinate <=> 2-Oxoglutarate + CO2 (R00268, EC 1.1.1.42). Catalysed by isocitrate dehydrogenase: DKM44_06680, DKM44_10315.
  (S)-Malate <=> Fumarate. (S)-Malate <=> Fumarate + H2O (R01082, EC 4.2.1.2). Catalysed by fumarate hydratase, class II: fumC (DKM44_11805).
  D-Glucose 1-phosphate <=> alpha-D-Glucose 6-phosphate (R00959, EC 5.4.2.2). Catalysed by phosphoglucomutase: DKM44_10600.
  D-Glucono-1,5-lactone 6-phosphate <=> 6-Phospho-D-gluconate. D-Glucono-1,5-lactone 6-phosphate + H2O <=> 6-Phospho-D-gluconate (R02035, EC 3.1.1.31). Catalysed by 6-phosphogluconolactonase: pgl (DKM44_03470).
  6-Phospho-D-gluconate <=> D-Ribulose 5-phosphate. 6-Phospho-D-gluconate + NADP+ <=> D-Ribulose 5-phosphate + CO2 + NADPH + H+ (R01528, EC 1.1.1.44). Catalysed by 6-phosphogluconate dehydrogenase: gnd (DKM44_03455), DKM44_10335.
  6-Phospho-D-gluconate <=> D-Ribulose 5-phosphate. 6-Phospho-D-gluconate + NAD+ <=> D-Ribulose 5-phosphate + CO2 + NADH + H+ (R10221, EC 1.1.1.343). Catalysed by 6-phosphogluconate dehydrogenase: gnd, DKM44_10335.
  D-Glucose 1-phosphate <=> D-Glucose 6-phosphate (R08639, EC 5.4.2.2). Catalysed by phosphoglucomutase: DKM44_10600.
  D-Glucose 6-phosphate <=> D-Glucose. ATP + D-Glucose <=> ADP + D-Glucose 6-phosphate (R00299, EC 2.7.1.2). Catalysed by glucokinase: DKM44_00795, DKM44_03530.
  1D-myo-Inositol 3-phosphate <=> myo-Inositol. 1D-myo-Inositol 3-phosphate + H2O <=> myo-Inositol + Orthophosphate (R01187, EC 3.1.3.25). Catalysed by myo-inositol-1(or 4)-monophosphatase: DKM44_11590.
  Starch <=> D-Glucose 1-phosphate. Starch + Orthophosphate <=> Amylose + D-Glucose 1-phosphate (R02111, EC 2.4.1.1). Catalysed by glycogen phosphorylase: DKM44_10105; 4-alpha-glucanotransferase: malQ (DKM44_13100); pullulanase: DKM44_03115.
  Starch <=> Maltose + Dextrin. Starch <=> Dextrin + Maltose (R02112, EC 3.2.1.1, 3.2.1.133). Catalysed by cyclomaltodextrinase / maltogenic alpha-amylase / neopullulanase: DKM44_05775; maltose alpha-D-glucosyltransferase / alpha-amylase: treS (DKM44_04460).
  Maltodextrin <=> Maltose. Maltodextrin + H2O <=> Maltose (R11262, EC 3.2.1.1, 3.2.1.133). Catalysed by cyclomaltodextrinase / maltogenic alpha-amylase / neopullulanase: DKM44_05775; maltose alpha-D-glucosyltransferase / alpha-amylase: treS.
  L-Homoserine <=> O-Succinyl-L-homoserine. Succinyl-CoA + L-Homoserine <=> CoA + O-Succinyl-L-homoserine (R01777, EC 2.3.1.46). Catalysed by homoserine O-acetyltransferase/O-succinyltransferase: DKM44_07670.
  Succinate <=> Succinyl-CoA. ATP + Succinate + CoA <=> ADP + Orthophosphate + Succinyl-CoA (R00405, EC 6.2.1.5). Catalysed by succinyl-CoA synthetase alpha subunit: DKM44_08465; succinyl-CoA synthetase beta subunit: DKM44_08460.
  Succinate <=> Fumarate. Quinone + Succinate <=> Hydroquinone + Fumarate (R02164, EC 1.3.5.1). Catalysed by succinate dehydrogenase flavoprotein subunit: DKM44_04715; succinate dehydrogenase iron-sulfur subunit: DKM44_04710; succinate dehydrogenase cytochrome b subunit: sdhC (DKM44_04725); succinate dehydrogenase membrane anchor subunit: DKM44_04720.
  L-Threonine <=> Glycine. L-Threonine <=> Glycine + Acetaldehyde (R00751, EC 4.1.2.48). Catalysed by threonine aldolase: DKM44_11065.
  L-Threonine <=> 2-Oxobutanoate. L-Threonine <=> 2-Oxobutanoate + Ammonia (R00996, EC 4.3.1.19). Catalysed by threonine dehydratase: ilvA.
  Penicillin <=> 6-Aminopenicillanate. Penicillin + H2O <=> Carboxylate + 6-Aminopenicillanate (R02170, EC 3.5.1.11). Catalysed by penicillin G amidase: DKM44_13885.
  Aminofructose 6-phosphate <=> Iminoerythrose 4-phosphate. Aminofructose 6-phosphate + D-Ribose 5-phosphate <=> Iminoerythrose 4-phosphate + Sedoheptulose 7-phosphate (R06590, EC 2.2.1.1). Catalysed by transketolase: tkt.
  AMP <=> ADP. ATP + AMP <=> 2 ADP (R00127, EC 2.7.4.3). Catalysed by adenylate kinase: DKM44_01620.
  IMP <=> 1-(5'-Phosphoribosyl)-5-formamido-4-imidazolecarboxamide. IMP + H2O <=> 1-(5'-Phosphoribosyl)-5-formamido-4-imidazolecarboxamide (R01127, EC 3.5.4.10). Catalysed by phosphoribosylaminoimidazolecarboxamide formyltransferase / IMP cyclohydrolase: purH (DKM44_07660).
  IMP <=> Xanthosine 5'-phosphate. IMP + NAD+ + H2O <=> Xanthosine 5'-phosphate + NADH + H+ (R01130, EC 1.1.1.205). Catalysed by IMP dehydrogenase: DKM44_10470.
  Xanthosine 5'-phosphate <=> Xanthine. Xanthosine 5'-phosphate + Diphosphate <=> Xanthine + 5-Phospho-alpha-D-ribose 1-diphosphate (R02142, EC 2.4.2.22, 2.4.2.8). Catalysed by hypoxanthine phosphoribosyltransferase: hpt (DKM44_10410); xanthine phosphoribosyltransferase: xpt (DKM44_10570).
  Xanthosine 5'-phosphate <=> Xanthosine. Xanthosine 5'-phosphate + H2O <=> Xanthosine + Orthophosphate (R02719, EC 3.1.3.5). Catalysed by 5'/3'-nucleotidase: DKM44_03525; 5'-nucleotidase / UDP-sugar diphosphatase: DKM44_02840.
  Xanthosine <=> Xanthine. Xanthosine + Orthophosphate <=> Xanthine + alpha-D-Ribose 1-phosphate (R02297, EC 2.4.2.1). Catalysed by purine-nucleoside phosphorylase: deoD (DKM44_06045).
  L-Asparagine <=> L-Aspartate. L-Asparagine + H2O <=> L-Aspartate + Ammonia (R00485, EC 3.5.1.1). Catalysed by L-asparaginase: DKM44_04980.
  Sulfate <=> Adenylyl sulfate. ATP + Sulfate <=> Diphosphate + Adenylyl sulfate (R00529, EC 2.7.7.4). Catalysed by sulfate adenylyltransferase: sat (DKM44_04540).
  (S)-Lactate <=> Pyruvate. (S)-Lactate + NAD+ <=> Pyruvate + NADH + H+ (R00703, EC 1.1.1.27). Catalysed by L-lactate dehydrogenase: DKM44_03945.
  Ethanol <=> Acetaldehyde. Ethanol + NAD+ <=> Acetaldehyde + NADH + H+ (R00754, EC 1.1.1.1). Catalysed by alcohol dehydrogenase, propanol-preferring: DKM44_01055.
  5-Phosphoribosylamine <=> 5-Phospho-alpha-D-ribose 1-diphosphate. 5-Phosphoribosylamine + Diphosphate + L-Glutamate <=> L-Glutamine + 5-Phospho-alpha-D-ribose 1-diphosphate + H2O (R01072, EC 2.4.2.14). Catalysed by amidophosphoribosyltransferase: purF (DKM44_04895).
  L-Leucine <=> 4-Methyl-2-oxopentanoate. L-Leucine + H2O + NAD+ <=> 4-Methyl-2-oxopentanoate + Ammonia + NADH + H+ (R01088, EC 1.4.1.9). Catalysed by leucine dehydrogenase: DKM44_02770.
  Butanoyl-CoA <=> Crotonoyl-CoA. Butanoyl-CoA + FAD <=> FADH2 + Crotonoyl-CoA (R01175, EC 1.3.8.7). Catalysed by acyl-CoA dehydrogenase: DKM44_07130.
  alpha-D-Glucose <=> beta-D-Glucose (R01602, EC 5.1.3.3). Catalysed by aldose 1-epimerase: DKM44_10815.
  beta-D-Glucose <=> beta-D-Glucose 6-phosphate. ATP + beta-D-Glucose <=> ADP + beta-D-Glucose 6-phosphate (R01600, EC 2.7.1.2). Catalysed by glucokinase: DKM44_00795, DKM44_03530.
  beta-D-Glucose <=> beta-D-Glucose 6-phosphate. Polyphosphate + beta-D-Glucose <=> Polyphosphate + beta-D-Glucose 6-phosphate (R02187, EC 2.7.1.63). Catalysed by polyphosphate glucokinase: DKM44_12260.
  Apo-[acyl-carrier protein] <=> Acyl-carrier protein. CoA + Apo-[acyl-carrier protein] <=> Adenosine 3',5'-bisphosphate + Acyl-carrier protein (R01625, EC 2.7.8.7). Catalysed by holo-[acyl-carrier protein] synthase: acpS (DKM44_04690).
  alpha-D-Glucose <=> alpha-D-Glucose 6-phosphate. ATP + alpha-D-Glucose <=> ADP + alpha-D-Glucose 6-phosphate (R01786, EC 2.7.1.2). Catalysed by glucokinase: DKM44_00795, DKM44_03530.
  Homoisocitrate <=> 2-Oxoadipate. Homoisocitrate + NAD+ <=> 2-Oxoadipate + CO2 + NADH + H+ (R01934, EC 1.1.1.87). Catalysed by homoisocitrate dehydrogenase: DKM44_12070.
  alpha-D-Glucose <=> alpha-D-Glucose 6-phosphate. Polyphosphate + alpha-D-Glucose <=> Polyphosphate + alpha-D-Glucose 6-phosphate (R02189, EC 2.7.1.63). Catalysed by polyphosphate glucokinase: DKM44_12260.
  Prunasin <=> Mandelonitrile. Prunasin + H2O <=> Mandelonitrile + D-Glucose (R02558, EC 3.2.1.21). Catalysed by beta-glucosidase: DKM44_05725.
  Prunasin <=> Amygdalin. Prunasin + D-Glucose <=> Amygdalin + H2O (R02985, EC 3.2.1.21). Catalysed by beta-glucosidase: DKM44_05725.
  (S)-3-Hydroxybutanoyl-CoA <=> Crotonoyl-CoA. (S)-3-Hydroxybutanoyl-CoA <=> Crotonoyl-CoA + H2O (R03026, EC 4.2.1.150). Catalysed by short-chain-enoyl-CoA hydratase: DKM44_09045.
  (S)-2-Methylbutanoyl-CoA <=> 2-Methylbut-2-enoyl-CoA. (S)-2-Methylbutanoyl-CoA + Acceptor <=> 2-Methylbut-2-enoyl-CoA + Reduced acceptor (R03172, EC 1.3.8.7). Catalysed by acyl-CoA dehydrogenase: DKM44_07130.
  5-Phosphoribosylamine <=> 5'-Phosphoribosylglycinamide. ATP + 5-Phosphoribosylamine + Glycine <=> ADP + Orthophosphate + 5'-Phosphoribosylglycinamide (R04144, EC 6.3.4.13). Catalysed by phosphoribosylamine---glycine ligase: DKM44_11455.
  5'-Phosphoribosylglycinamide <=> 5'-Phosphoribosyl-N-formylglycinamide. 10-Formyltetrahydrofolate + 5'-Phosphoribosylglycinamide <=> Tetrahydrofolate + 5'-Phosphoribosyl-N-formylglycinamide (R04325, EC 2.1.2.2). Catalysed by phosphoribosylglycinamide formyltransferase 1: DKM44_07075.
  5'-Phosphoribosyl-N-formylglycinamide <=> 2-(Formamido)-N1-(5'-phosphoribosyl)acetamidine. ATP + 5'-Phosphoribosyl-N-formylglycinamide + L-Glutamine + H2O <=> ADP + Orthophosphate + 2-(Formamido)-N1-(5'-phosphoribosyl)acetamidine + L-Glutamate (R04463, EC 6.3.5.3). Catalysed by phosphoribosylformylglycinamidine synthase subunit PurS: DKM44_04915; phosphoribosylformylglycinamidine synthase subunit PurQ / glutaminase: DKM44_04910; phosphoribosylformylglycinamidine synthase subunit PurL: DKM44_04900.
  2-(Formamido)-N1-(5'-phosphoribosyl)acetamidine <=> Aminoimidazole ribotide. ATP + 2-(Formamido)-N1-(5'-phosphoribosyl)acetamidine <=> ADP + Orthophosphate + Aminoimidazole ribotide (R04208, EC 6.3.3.1). Catalysed by phosphoribosylformylglycinamidine cyclo-ligase: DKM44_06740.
  Aminoimidazole ribotide <=> 5-Carboxyamino-1-(5-phospho-D-ribosyl)imidazole. ATP + Aminoimidazole ribotide + HCO3- <=> ADP + Orthophosphate + 5-Carboxyamino-1-(5-phospho-D-ribosyl)imidazole (R07404, EC 6.3.4.18). Catalysed by 5-(carboxyamino)imidazole ribonucleotide synthase: purK (DKM44_13495).
  5-Carboxyamino-1-(5-phospho-D-ribosyl)imidazole <=> 1-(5-Phospho-D-ribosyl)-5-amino-4-imidazolecarboxylate (R07405, EC 5.4.99.18). Catalysed by 5-(carboxyamino)imidazole ribonucleotide mutase: purE (DKM44_13490).
  1-(5-Phospho-D-ribosyl)-5-amino-4-imidazolecarboxylate <=> 1-(5'-Phosphoribosyl)-5-amino-4-(N-succinocarboxamide)-imidazole. ATP + 1-(5-Phospho-D-ribosyl)-5-amino-4-imidazolecarboxylate + L-Aspartate <=> ADP + Orthophosphate + 1-(5'-Phosphoribosyl)-5-amino-4-(N-succinocarboxamide)-imidazole (R04591, EC 6.3.2.6). Catalysed by phosphoribosylaminoimidazole-succinocarboxamide synthase: DKM44_04920.
  1-(5'-Phosphoribosyl)-5-amino-4-(N-succinocarboxamide)-imidazole <=> 1-(5'-Phosphoribosyl)-5-amino-4-imidazolecarboxamide. 1-(5'-Phosphoribosyl)-5-amino-4-(N-succinocarboxamide)-imidazole <=> Fumarate + 1-(5'-Phosphoribosyl)-5-amino-4-imidazolecarboxamide (R04559, EC 4.3.2.2). Catalysed by adenylosuccinate lyase: DKM44_11580.
  1-(5'-Phosphoribosyl)-5-amino-4-imidazolecarboxamide <=> 1-(5'-Phosphoribosyl)-5-formamido-4-imidazolecarboxamide. 10-Formyltetrahydrofolate + 1-(5'-Phosphoribosyl)-5-amino-4-imidazolecarboxamide <=> Tetrahydrofolate + 1-(5'-Phosphoribosyl)-5-formamido-4-imidazolecarboxamide (R04560, EC 2.1.2.3). Catalysed by phosphoribosylaminoimidazolecarboxamide formyltransferase / IMP cyclohydrolase: purH.
  Homoisocitrate <=> (Z)-But-1-ene-1,2,4-tricarboxylate. Homoisocitrate <=> (Z)-But-1-ene-1,2,4-tricarboxylate + H2O (R04371, EC 4.2.1.114). Catalysed by methanogen homoaconitase large subunit: DKM44_08505; methanogen homoaconitase small subunit: DKM44_08520.
  2-Octaprenyl-6-methoxy-1,4-benzoquinone <=> 2-Octaprenyl-3-methyl-6-methoxy-1,4-benzoquinone. 2-Octaprenyl-6-methoxy-1,4-benzoquinone + S-Adenosyl-L-methionine <=> 2-Octaprenyl-3-methyl-6-methoxy-1,4-benzoquinone + S-Adenosyl-L-homocysteine (R04990). Catalysed by demethylmenaquinone methyltransferase / 2-methoxy-6-polyprenyl-1,4-benzoquinol methylase: DKM44_04015.
  D-Fructose <=> D-Fructose 6-phosphate. ATP + D-Fructose <=> ADP + D-Fructose 6-phosphate (R00760, EC 2.7.1.4). Catalysed by fructokinase: DKM44_05345.
  Sucrose <=> D-Fructose. Sucrose + H2O <=> D-Fructose + D-Glucose (R00801, EC 3.2.1.20). Catalysed by alpha-glucosidase: DKM44_05230.
  Prephytoene diphosphate <=> all-trans-Phytoene + Diphosphate (R07270, EC 2.5.1.32). Catalysed by 15-cis-phytoene synthase: DKM44_06520.
  Enzyme N6-(dihydrolipoyl)lysine + NAD+ <=> Enzyme N6-(lipoyl)lysine + NADH + H+ (R07618, EC 1.8.1.4). Catalysed by dihydrolipoyl dehydrogenase: lpdA.

## Other genes on the map
  DKM44_03340: nitric oxide synthase [K00491; EC 1.14.14.47]
  DKM44_01695: phosphate acyltransferase PlsX [K03621; EC 2.3.1.274]
  argB (DKM44_08260): acetylglutamate kinase [K05828; EC 2.7.2.17, 2.7.2.19]
  DKM44_07625: N-acetyl-gamma-glutamyl-phosphate reductase [K05829; EC 1.2.1.103, 1.2.1.106]
  DKM44_05115: acetylornithine aminotransferase [K05830; EC 2.6.1.118, 2.6.1.124]
  aguB (DKM44_14610): N-carbamoylputrescine amidase [K12251; EC 3.5.1.53]

## Modules complete in this genome
  Shikimate pathway, phosphoenolpyruvate + erythrose-4P => chorismate (M00022)
  Tryptophan biosynthesis, chorismate => tryptophan (M00023)
  C10-C20 isoprenoid biosynthesis, bacteria (M00364)
  Histidine biosynthesis, PRPP => histidine (M00026)
  Threonine biosynthesis, aspartate => homoserine => threonine (M00018)
  C5 isoprenoid biosynthesis, non-mevalonate pathway (M00096)
  Lycopene biosynthesis, geranylgeranyl-PP => lycopene (M00097)
  Trehalose biosynthesis, D-glucose-1P => trehalose (M00565)
  Leucine biosynthesis, 2-oxoisovalerate => 2-oxoisocaproate (M00432)
  dTDP-L-Rha biosynthesis, Glc-1P => dTDP-L-Rha (M00793)
